One subsystem of 2702.484 (emmamglass/bacterialvaginosis_interactions), a genome-scale metabolic model of Gardnerella vaginalis: 13 reactions and 17 genes.
The model file names no subsystems; reactions are grouped by the subsystem or pathway that their identifiers have in BiGG, VMH, KEGG or MetaCyc, so a group may be only a fragment of its pathway.
Identifiers like mbj:KQ51_01759 are KEGG genes, often of other species, which seem to stand in for this genome's matching genes.

1. Ribokinase, EC 2.7.1.15
   D-Ribose + ATP ⇌ ribose-5-phosphate + ADP + H+  (cytosol)
   Genes: mbj:KQ51_01759 or phau:PH4a_17015 or gva:HMPREF0424_1334 or psea:WY02_22125

2. 5-phosphoribose isomerase, EC 5.3.1.6
   ribose-5-phosphate ⇌ D-Ribulose5-phosphate  (cytosol)
   Genes: gva:HMPREF0424_0296

3. Phosphogluconate Dehydrogenase (Decarboxylating), EC 1.1.1.351, 1.1.1.44
   6-Phospho-D-gluconate + NADP ⇌ D-Ribulose5-phosphate + NADPH + CO2  (cytosol)
   Genes: snu:SPNA45_01674 or gva:HMPREF0424_0180

4. Erythrose-4-Phosphate Epimerase, EC 5.1.3.1
   D-Ribulose5-phosphate ⇌ D-Xylulose5-phosphate  (cytosol)
   Genes: gva:HMPREF0424_0803

5. Transketolase, EC 2.2.1.1
   D-Xylulose5-phosphate + alpha-D-Ribose 5-phosphate ⇌ Glyceraldehyde3-phosphate + Sedoheptulose7-phosphate  (cytosol)
   Genes: gva:HMPREF0424_0902

6. Transaldolase, EC 2.2.1.2
   Sedoheptulose7-phosphate + Glyceraldehyde3-phosphate ⇌ D-Erythrose4-phosphate + D-fructose-6-phosphate  (cytosol)
   Genes: gva:HMPREF0424_0903

7. D-Fructose 6-phosphate:D-glyceraldehyde-3-phosphate glycolaldehyde transferase, EC 2.2.1.1
   D-Xylulose5-phosphate + D-Erythrose4-phosphate ⇌ 6-O-phosphonato-beta-D-fructofuranose + Glyceraldehyde3-phosphate  (cytosol)
   Genes: gva:HMPREF0424_0902

8. D-Xylulose 5-Phosphate D-Glyceraldehyde-3-Phosphate-Lyase (Adding Phosphate; Acetyl-Phosphate-Forming), EC 4.1.2.22, 4.1.2.9
   Phosphate + D-Xylulose5-phosphate → H2O + Glyceraldehyde3-phosphate + Acetylphosphate  (cytosol)
   Genes: gvg:HMPREF0421_20576

9. 5-phosphoribose pyrophosphorylase, EC 2.7.6.1
   ATP + ribose-5-phosphate ⇌ AMP + H+ + PRPP  (cytosol)
   Genes: gva:HMPREF0424_1175 or gva:HMPREF0424_1015

10. Deoxyribokinase, EC 2.7.1.15
   deoxyribose-5-phosphate + ADP + H+ ⇌ Thyminose + ATP  (cytosol)
   Genes: mbj:KQ51_01759 or phau:PH4a_17015 or gva:HMPREF0424_1334 or psea:WY02_22125

11. Phosphoglucomutase, EC 5.4.2.2, 5.4.2.7
   Ribose 1-phosphate ⇌ alpha-D-Ribose 5-phosphate  (cytosol)
   Genes: gvg:HMPREF0421_20388 or sll:SLITO_v1c08020

12. 6-phosphoglucose dehydrogenase, EC 1.1.1.49
   NADP + beta-D-Glucose 6-phosphate ⇌ NADPH + H+ + 6-phospho-D-glucono-1-5-lactone  (cytosol)
   Genes: gva:HMPREF0424_0185

13. 6-Phosphogluconolactonase, EC 3.1.1.31
   6-phospho-D-glucono-1-5-lactone + H2O ⇌ H+ + 6-Phospho-D-gluconate  (cytosol)
   Genes: gva:HMPREF0424_0183

Genes: snu:SPNA45_01674, gva:HMPREF0424_0180, mbj:KQ51_01759, phau:PH4a_17015, gva:HMPREF0424_1334, psea:WY02_22125, gvg:HMPREF0421_20388, sll:SLITO_v1c08020, gva:HMPREF0424_0903, gva:HMPREF0424_0296, gva:HMPREF0424_1175, gva:HMPREF0424_1015, gva:HMPREF0424_0902, gvg:HMPREF0421_20576, gva:HMPREF0424_0803, gva:HMPREF0424_0183, gva:HMPREF0424_0185

Subsystem: Pentose phosphate pathway